One subsystem of Lactobacillus reuteri strain KLR3005 (Tjmoutinho/Lactobacillus), a genome-scale metabolic model of Limosilactobacillus reuteri: 5 reactions and 2 genes.
The model file names no subsystems; reactions are grouped by the subsystem or pathway that their identifiers have in BiGG, VMH, KEGG or MetaCyc, so a group may be only a fragment of its pathway.

- H2O + NAD + D-Erythrose4-phosphate => NADH + 2 H+ + 4-Phosphoerythronate in the cytosol. D-erythrose 4-phosphate:NAD+ oxidoreductase (EC 1.2.1.72), encoded by 1598_._302_._peg_._258.
- ATP + Pyridoxal <=> ADP + Pyridoxal phosphate + H+ in the cytosol. ATP:pyridoxal 5'-phosphotransferase (EC 2.7.1.35), encoded by 1598_._302_._peg_._444.
- ATP + Pyridoxol <=> ADP + H+ + Pyridoxine phosphate in the cytosol. ATP:pyridoxine 5'-phosphotransferase (EC 2.7.1.-, 2.7.1.35), encoded by 1598_._302_._peg_._444.
- ATP + PM <=> ADP + H+ + Pyridoxamine phosphate in the cytosol. ATP:pyridoxal 5'-phosphotransferase (EC 2.7.1.35), encoded by 1598_._302_._peg_._444.
- L-Glutamine + Glyceraldehyde3-phosphate + D-Ribulose5-phosphate => 3 H2O + Phosphate + Pyridoxal phosphate + L-Glutamate + H+ in the cytosol. Pyridoxal 5-phosphate synthase, no gene assigned.

Subsystem: Vitamin B6 metabolism